Fatty acid degradation in Aspergillus oryzae (strain ATCC 42149 / RIB 40)
Subsystem of Path2Models BMID000000141108, a genome-scale metabolic model of Aspergillus oryzae (strain ATCC 42149 / RIB 40). It holds 32 reactions and 21 genes.
The model assigns no subsystems; reactions are grouped by the KEGG pathway of their KEGG reaction, so a group may be only a fragment of its pathway. Arrows are two-way because the pipeline did not curate directions.

1. (S)-Hydroxydecanoyl-CoA hydro-lyase, EC 4.2.1.17, 4.2.1.74
   H2O + trans-dec-2-enoyl-CoA <-> (S)-3-hydroxydecanoyl-CoA  (intracellular)
   Genes: AOR_1_912054

2. (S)-hydroxydecanoyl-CoA:NAD+ oxidoreductase, EC 1.1.1.211, 1.1.1.35
   H(+) + NADH(2-) + 3-oxodecanoyl-CoA <-> (S)-3-hydroxydecanoyl-CoA + NAD(+)  (intracellular)
   Genes: AOR_1_430054

3. (S)-hydroxyoctanoyl-CoA:NAD+ oxidoreductase, EC 1.1.1.211, 1.1.1.35
   H(+) + NADH(2-) + 3-oxooctanoyl-CoA <-> (S)-3-hydroxyoctanoyl-CoA + NAD(+)  (intracellular)
   Genes: AOR_1_430054

4. (S)-Hydroxyoctanoyl-CoA hydro-lyase, EC 4.2.1.17, 4.2.1.74
   H2O + trans-oct-2-enoyl-CoA <-> (S)-3-hydroxyoctanoyl-CoA  (intracellular)
   Genes: AOR_1_912054

5. (S)-hydroxyhexanoyl-CoA:NAD+ oxidoreductase, EC 1.1.1.211, 1.1.1.35
   H(+) + NADH(2-) + 3-oxohexanoyl-CoA <-> (S)-3-hydroxyhexanoyl-CoA + NAD(+)  (intracellular)
   Genes: AOR_1_430054

6. (S)-Hydroxyhexanoyl-CoA hydro-lyase, EC 4.2.1.-, 4.2.1.17, 4.2.1.74
   H2O + trans-hex-2-enoyl-CoA <-> (S)-3-hydroxyhexanoyl-CoA  (intracellular)
   Genes: AOR_1_912054

7. (S)-3-Hydroxybutanoyl-CoA:NAD+ oxidoreductase, EC 1.1.1.157, 1.1.1.211, 1.1.1.35
   H(+) + NADH(2-) + acetoacetyl-CoA(4-) <-> (S)-3-hydroxybutanoyl-CoA(4-) + NAD(+)  (intracellular)
   Genes: AOR_1_430054 or AOR_1_90044

8. (S)-3-Hydroxybutanoyl-CoA hydro-lyase, EC 4.2.1.-, 4.2.1.116, 4.2.1.17, 4.2.1.55
   H2O + crotonoyl-CoA(4-) <-> (S)-3-hydroxybutanoyl-CoA(4-)  (intracellular)
   Genes: AOR_1_912054

9. (S)-3-hydroxydodecanoyl-CoA:NAD+ oxidoreductase, EC 1.1.1.211, 1.1.1.35
   H(+) + NADH(2-) + 3-oxolauroyl-CoA <-> (S)-3-hydroxylauroyl-CoA + NAD(+)  (intracellular)
   Genes: AOR_1_430054

10. (S)-3-Hydroxydodecanoyl-CoA hydro-lyase, EC 4.2.1.17, 4.2.1.74
   H2O + trans-dodec-2-enoyl-CoA(4-) <-> (S)-3-hydroxylauroyl-CoA  (intracellular)
   Genes: AOR_1_912054

11. primary_alcohol:NAD+ oxidoreductase, EC 1.1.1.1, 1.1.1.71
   H(+) + NADH(2-) + aldehyde <-> NAD(+) + a primary alcohol  (intracellular)
   Genes: AOR_1_100014 or AOR_1_1062184 or AOR_1_1560024 or AOR_1_178074 or AOR_1_686114

12. (S)-3-Hydroxytetradecanoyl-CoA:NAD+ oxidoreductase, EC 1.1.1.211, 1.1.1.35
   H(+) + NADH(2-) + 3-oxotetradecanoyl-CoA <-> (S)-3-hydroxytetradecanoyl-CoA + NAD(+)  (intracellular)
   Genes: AOR_1_430054

13. (S)-3-Hydroxytetradecanoyl-CoA hydro-lyase, EC 4.2.1.17, 4.2.1.74
   H2O + trans-tetradec-2-enoyl-CoA <-> (S)-3-hydroxytetradecanoyl-CoA  (intracellular)
   Genes: AOR_1_912054

14. Aldehyde:NAD+ oxidoreductase, EC 1.2.1.3, 1.2.1.5
   H2O + aldehyde + NAD(+) <-> 2 H(+) + NADH(2-) + fatty acid anion  (intracellular)
   Genes: AOR_1_792144

15. Fatty acid,reduced-flaboprotein:oxygen oxidoreductase (RH-hydroxylating or -epoxidizing), EC 1.14.14.1
   2-hydroxy fatty acid + H2O + an oxidized flavoprotein <-> a reduced flavoprotein + dioxygen + fatty acid anion  (intracellular)
   Genes: AOR_1_772164

16. (S)-3-Hydroxyhexadecanoyl-CoA:NAD+ oxidoreductase, EC 1.1.1.211, 1.1.1.35
   H(+) + NADH(2-) + 3-oxopalmitoyl-CoA(4-) <-> NAD(+) + (S)-3-hydroxypalmitoyl-CoA  (intracellular)
   Genes: AOR_1_430054

17. (S)-3-Hydroxyhexadecanoyl-CoA hydro-lyase, EC 4.2.1.17, 4.2.1.74
   H2O + (E)-hexadec-2-enoyl-CoA <-> (S)-3-hydroxypalmitoyl-CoA  (intracellular)
   Genes: AOR_1_912054

18. Butanoyl-CoA:oxygen 2-oxidoreductase, EC 1.3.3.6, 1.3.8.1, 1.3.8.7, 1.3.99.-, 1.3.99.2, 1.3.99.3
   H(+) + crotonoyl-CoA(4-) + FADH2 <-> H(+) + butanoyl-CoA + FAD  (intracellular)
   Genes: AOR_1_870174 or AOR_1_990184 or AOR_1_844174

19. butanoyl-CoA:acetyl-CoA C-butanoyltransferase, EC 2.3.1.155, 2.3.1.16, 2.3.1.9
   CoA + 3-oxohexanoyl-CoA <-> acetyl-CoA(4-) + butanoyl-CoA  (intracellular)
   Genes: AOR_1_30034 or AOR_1_664034 or AOR_1_160174 or AOR_1_2000154

20. Hexanoyl-CoA:acetyl-CoA C-acyltransferase, EC 2.3.1.155, 2.3.1.16, 2.3.1.9
   CoA + 3-oxooctanoyl-CoA <-> acetyl-CoA(4-) + hexanoyl-CoA  (intracellular)
   Genes: AOR_1_160174 or AOR_1_2000154

21. Octanoyl-CoA:acetyl-CoA C-acyltransferase, EC 2.3.1.155, 2.3.1.16, 2.3.1.9
   CoA + 3-oxodecanoyl-CoA <-> acetyl-CoA(4-) + octanoyl-CoA(4-)  (intracellular)
   Genes: AOR_1_160174 or AOR_1_2000154

22. Decanoyl-CoA:acetyl-CoA C-acyltransferase, EC 2.3.1.155, 2.3.1.16, 2.3.1.9
   CoA + 3-oxolauroyl-CoA <-> acetyl-CoA(4-) + decanoyl-CoA  (intracellular)
   Genes: AOR_1_160174 or AOR_1_2000154

23. Lauroyl-CoA:acetyl-CoA C-acyltransferase, EC 2.3.1.155, 2.3.1.16, 2.3.1.9
   CoA + 3-oxotetradecanoyl-CoA <-> acetyl-CoA(4-) + lauroyl-CoA(4-)  (intracellular)
   Genes: AOR_1_160174 or AOR_1_2000154

24. myristoyl-CoA:acetylCoA C-myristoyltransferase, EC 2.3.1.155, 2.3.1.16, 2.3.1.9
   CoA + 3-oxopalmitoyl-CoA(4-) <-> acetyl-CoA(4-) + myristoyl-CoA(4-)  (intracellular)
   Genes: AOR_1_160174 or AOR_1_2000154

25. Acetyl-CoA:acetyl-CoA C-acetyltransferase, EC 2.3.1.16, 2.3.1.9
   CoA + acetoacetyl-CoA(4-) <-> 2 acetyl-CoA(4-)  (intracellular)
   Genes: AOR_1_30034 or AOR_1_664034

26. Tetradecanoyl-CoA:(acceptor) 2,3-oxidoreductase, EC 1.3.3.6, 1.3.8.7, 1.3.8.8, 1.3.8.9, 1.3.99.-, 1.3.99.13, 1.3.99.3
   H(+) + myristoyl-CoA(4-) + FAD <-> H(+) + FADH2 + trans-tetradec-2-enoyl-CoA  (intracellular)
   Genes: AOR_1_870174 or AOR_1_990184 or AOR_1_844174 or AOR_1_146104

27. Lauroyl-CoA:(acceptor) 2,3-oxidoreductase, EC 1.3.3.6, 1.3.8.7, 1.3.8.8, 1.3.99.-, 1.3.99.13, 1.3.99.3
   H(+) + lauroyl-CoA(4-) + FAD <-> H(+) + FADH2 + trans-dodec-2-enoyl-CoA(4-)  (intracellular)
   Genes: AOR_1_870174 or AOR_1_990184 or AOR_1_844174 or AOR_1_146104

28. Decanoyl-CoA:(acceptor) 2,3-oxidoreductase, EC 1.3.3.6, 1.3.8.7, 1.3.8.8, 1.3.99.-, 1.3.99.13, 1.3.99.3
   H(+) + FADH2 + trans-dec-2-enoyl-CoA <-> H(+) + decanoyl-CoA + FAD  (intracellular)
   Genes: AOR_1_870174 or AOR_1_990184 or AOR_1_844174 or AOR_1_146104

29. Octanoyl-CoA:oxygen 2-oxidoreductase, EC 1.3.3.6, 1.3.8.7, 1.3.8.8, 1.3.99.-, 1.3.99.13, 1.3.99.3
   H(+) + octanoyl-CoA(4-) + FAD <-> H(+) + FADH2 + trans-oct-2-enoyl-CoA  (intracellular)
   Genes: AOR_1_870174 or AOR_1_990184 or AOR_1_844174 or AOR_1_146104

30. Hexanoyl-CoA:(acceptor) 2,3-oxidoreductase, EC 1.3.3.6, 1.3.8.1, 1.3.8.7, 1.3.8.8, 1.3.99.-, 1.3.99.13, 1.3.99.2, 1.3.99.3
   H(+) + FADH2 + trans-hex-2-enoyl-CoA <-> H(+) + hexanoyl-CoA + FAD  (intracellular)
   Genes: AOR_1_870174 or AOR_1_990184 or AOR_1_844174 or AOR_1_146104

31. Palmitoyl-CoA:oxygen 2-oxidoreductase, EC 1.3.3.6, 1.3.8.7, 1.3.8.8, 1.3.8.9, 1.3.99.-, 1.3.99.13, 1.3.99.3
   H(+) + palmitoyl-CoA + FAD <-> H(+) + FADH2 + (E)-hexadec-2-enoyl-CoA  (intracellular)
   Genes: AOR_1_870174 or AOR_1_990184 or AOR_1_844174 or AOR_1_146104

32. Palmitate:CoA ligase (AMP-forming), EC 6.2.1.12, 6.2.1.3
   diphosphate(3-) + AMP + palmitoyl-CoA <-> palmitate + CoA + ATP  (intracellular)
   Genes: AOR_1_1062134 or AOR_1_1102054 or AOR_1_1258194